One subsystem of AGORA2 Cutibacterium acnes HL059PA1, a genome-scale metabolic model of Cutibacterium acnes HL059PA1, version 2.01: 10 reactions and 12 genes.

1. Carbamoyl-Phosphate Synthase (Glutamine-Hydrolysing), EC 6.3.5.5
   2 ATP + L-glutamine + H2O + Bicarbonate → 2 ADP + Carbamoyl phosphate + L-glutamate + 2 H+ + phosphate  (cytosol)
   Genes: 765091.3.1102_1.peg or 765091.3.1103_4.peg

2. aspartate carbamoyltransferase, EC 2.1.3.2
   L-aspartate + Carbamoyl phosphate → N-Carbamoyl-L-aspartate + H+ + phosphate  (cytosol)
   Genes: 765091.3.1105_5.peg

3. Dihydroorotase, EC 3.5.2.3
   (S)-dihydroorotate + H2O ⇌ N-Carbamoyl-L-aspartate + H+  (cytosol)
   Genes: 765091.3.1104_6.peg

4. CTP Synthase (Glutamine), EC 6.3.4.2
   ATP + L-glutamine + H2O + UTP → ADP + CTP + L-glutamate + 2 H+ + phosphate  (cytosol)
   Genes: 765091.3.689_19.peg

5. Orotidine-5-phosphate pyrophosphate phosphoribosyltransferase, EC 2.4.2.10
   Orotate + 5-Phospho-alpha-D-ribose 1-diphosphate → Orotidine 5-phosphate + Diphosphate  (cytosol)
   Genes: 765091.3.1098_13.peg

6. Orotidine-5-Phosphate Decarboxylase, EC 4.1.1.23
   H+ + Orotidine 5-phosphate → CO2 + UMP  (cytosol)
   Genes: 765091.3.1099_14.peg

7. Uridine Kinase (ATP:Uridine), EC 2.7.1.213, 2.7.1.48
   ATP + Uridine → ADP + H+ + UMP  (cytosol)
   Genes: WP_002515978.1

8. uridine kinase (GTP:Uridine), EC 2.7.1.48
   GTP + Uridine → GDP + H+ + UMP  (cytosol)
   Genes: WP_002515978.1

9. uridine kinase (ITP:Uridine), EC 2.7.1.48
   ITP(3-) + Uridine → H+ + IDP(3-) + UMP  (cytosol)
   Genes: WP_002515978.1

10. yUMP synthetase, EC 4.2.1.70
   alpha-D-Ribose 5-phosphate + uracil ⇌ H2O + Pseudouridine 5-phosphate  (cytosol)
   Genes: (HMPREF9589_RS08215 and HMPREF9589_RS09045) or unknown genes and HMPREF9589_RS04920 and unknown gene and HMPREF9589_RS07845 and unknown gene)

Genes: 765091.3.1105_5.peg, 765091.3.1102_1.peg, 765091.3.1103_4.peg, 765091.3.689_19.peg, 765091.3.1104_6.peg, 765091.3.1099_14.peg, 765091.3.1098_13.peg, WP_002515978.1, HMPREF9589_RS08215, HMPREF9589_RS09045, HMPREF9589_RS04920, HMPREF9589_RS07845

Subsystem: Pyrimidine synthesis